EL (cumbof/muODE): 3-chlorocatechol degradation II (ortho)
Organism: an organism or community that the file does not name
3 reactions and 1 gene.

1. 3-oxoadipate:NAD+ oxidoreductase, EC 1.3.1.32
   H+ + NADH + Maleylacetate → NAD + 3-Oxoadipate  (cytosol)
   Genes: CP001726_1_1834
   KEGG R02988; MetaNetX MNXR107871

2. 3-oxoadipate:NADP+ oxidoreductase, EC 1.3.1.32
   H+ + NADPH + Maleylacetate → NADP + 3-Oxoadipate  (cytosol)
   Genes: CP001726_1_1834
   KEGG R02989; MetaNetX MNXR107872

3. maleylacetate reductase, EC 1.3.1.32
   H+ + NADH + 5-Methylmaleylacetate → NAD + 2-Methyl-3-oxoadipate  (cytosol)
   Genes: CP001726_1_1834